# Cardiolipin Biosynthesis CL(22:5(4Z,7Z,10Z,13Z,16Z)/18:2(9Z,12Z)/22:5(4Z,7Z,10Z,13Z,16Z)/22:5(4Z,7Z,10Z,13Z,16Z)) (SMP0095408, PW096429)

Organism: Rattus norvegicus
Category: Metabolic

## Summary
Cardiolipin (CL) is an important component of the inner mitochondrial membrane where it constitutes about 20% of the total lipid composition. It is essential for the optimal function of numerous enzymes that are involved in mitochondrial energy metabolism (Wikipedia). Cardiolipin biosynthesis occurs mainly in the mitochondria, but there also exists an alternative synthesis route for CDP-diacylglycerol that takes place in the endoplasmic reticulum. This second route may supplement this pathway. All membrane-localized enzymes are coloured dark green in the image. First, dihydroxyacetone phosphate (or glycerone phosphate) from glycolysis is used by the cytosolic enzyme glycerol-3-phosphate dehydrogenase [NAD(+)] to synthesize sn-glycerol 3-phosphate. Second, the mitochondrial outer membrane enzyme glycerol-3-phosphate acyltransferase esterifies an acyl-group to the sn-1 position of sn-glycerol 3-phosphate to form 1-acyl-sn-glycerol 3-phosphate (lysophosphatidic acid or LPA). Third, the enzyme 1-acyl-sn-glycerol-3-phosphate acyltransferase converts LPA into phosphatidic acid (PA or 1,2-diacyl-sn-glycerol 3-phosphate) by esterifying an acyl-group to the sn-2 position of the glycerol backbone. PA is then transferred to the inner mitochondrial membrane to continue cardiolipin synthesis. Fourth, magnesium-dependent phosphatidate cytidylyltransferase catalyzes the conversion of PA into CDP-diacylglycerol. Fifth, CDP-diacylglycerol--glycerol-3-phosphate 3-phosphatidyltransferase synthesizes phosphatidylglycerophosphate (PGP). Sixth, phosphatidylglycerophosphatase and protein-tyrosine phosphatase dephosphorylates PGP to form phosphatidylglycerol (PG). Last, cardiolipin synthase catalyzes the synthesis of cardiolipin by transferring a phosphatidyl group from a second CDP-diacylglycerol to PG. It requires a divalent metal cation cofactor.

## Steps
1. NADH + Dihydroxyacetone phosphate + Hydrogen Ion => NAD + Glycerol 3-phosphate; enzyme: Glycerol-3-phosphate dehydrogenase [NAD(+)], cytoplasmic (Gpd1l)
2. Osbondoyl-CoA + Glycerol 3-phosphate => Coenzyme A + LPA(22:5(4Z,7Z,10Z,13Z,16Z)/0:0); enzyme: Glycerol-3-phosphate acyltransferase 2, mitochondrial (Gpat2)
3. Linoleoyl-CoA + LPA(22:5(4Z,7Z,10Z,13Z,16Z)/0:0) => Coenzyme A + PA(22:5(4Z,7Z,10Z,13Z,16Z)/18:2(9Z,12Z)); enzyme: 1-acylglycerol-3-phosphate O-acyltransferase 1
4. Transport: PA(22:5(4Z,7Z,10Z,13Z,16Z)/18:2(9Z,12Z)) [Mitochondrial Outer Membrane] => PA(22:5(4Z,7Z,10Z,13Z,16Z)/18:2(9Z,12Z)) [Mitochondrial Inner Membrane]
5. PA(22:5(4Z,7Z,10Z,13Z,16Z)/18:2(9Z,12Z)) + Cytidine triphosphate => CDP-DG(22:5(4Z,7Z,10Z,13Z,16Z)/18:2(9Z,12Z)) + Pyrophosphate; enzyme: Phosphatidate cytidylyltransferase (Cds2); EC 2.7.7.41
6. CDP-DG(22:5(4Z,7Z,10Z,13Z,16Z)/18:2(9Z,12Z)) + Glycerol 3-phosphate => Cytidine monophosphate + PGP(22:5(4Z,7Z,10Z,13Z,16Z)/18:2(9Z,12Z)); enzyme: CDP-diacylglycerol--glycerol-3-phosphate 3-phosphatidyltransferase (Pgs1); EC 2.7.8.5
7. Water + PGP(22:5(4Z,7Z,10Z,13Z,16Z)/18:2(9Z,12Z)) => PG(22:5(4Z,7Z,10Z,13Z,16Z)/18:2(9Z,12Z)) + Phosphate; enzyme: Phosphatidylglycerophosphatase and protein-tyrosine phosphatase 1 (Ptpmt1)
8. CDP-DG(22:5(4Z,7Z,10Z,13Z,16Z)/22:5(4Z,7Z,10Z,13Z,16Z)) + PG(22:5(4Z,7Z,10Z,13Z,16Z)/18:2(9Z,12Z)) => Cytidine monophosphate + CL(22:5(4Z,7Z,10Z,13Z,16Z)/18:2(9Z,12Z)/22:5(4Z,7Z,10Z,13Z,16Z)/22:5(4Z,7Z,10Z,13Z,16Z)); enzyme: Cardiolipin synthase (CMP-forming) (Crls1)

## Linked pathways
Glycolysis via Dihydroxyacetone phosphate

## Proteins
Phosphatidate cytidylyltransferase (Cds2, G3V8W2); Phosphatidylglycerophosphatase and protein-tyrosine phosphatase 1 (Ptpmt1, G3V7B6); CDP-diacylglycerol--glycerol-3-phosphate 3-phosphatidyltransferase (Pgs1, D4A5W8); Cardiolipin synthase (CMP-forming) (Crls1, Q5U2V5); Glycerol-3-phosphate dehydrogenase [NAD(+)] (Gpd1l, D3ZAP9); Glycerol-3-phosphate acyltransferase 2, mitochondrial (Gpat2, D3ZI76); 1-acylglycerol-3-phosphate O-acyltransferase 1

## Metabolites
CDP-DG(22:5(4Z,7Z,10Z,13Z,16Z)/18:2(9Z,12Z)); CDP-DG(22:5(4Z,7Z,10Z,13Z,16Z)/22:5(4Z,7Z,10Z,13Z,16Z)); CL(22:5(4Z,7Z,10Z,13Z,16Z)/18:2(9Z,12Z)/22:5(4Z,7Z,10Z,13Z,16Z)/22:5(4Z,7Z,10Z,13Z,16Z)); Coenzyme A; Cytidine monophosphate; Cytidine triphosphate; Dihydroxyacetone phosphate; Glycerol 3-phosphate; Hydrogen Ion; LPA(22:5(4Z,7Z,10Z,13Z,16Z)/0:0); Linoleoyl-CoA; NAD; NADH; Osbondoyl-CoA; PA(22:5(4Z,7Z,10Z,13Z,16Z)/18:2(9Z,12Z)); PG(22:5(4Z,7Z,10Z,13Z,16Z)/18:2(9Z,12Z)); PGP(22:5(4Z,7Z,10Z,13Z,16Z)/18:2(9Z,12Z)); Phosphate; Pyrophosphate; Water